Reactions with no subsystem in Faecalibacterium sp. CAG:82 (part 1 of 2)
Subsystem of 1262898.0 (lanl/friendlyNets), a genome-scale metabolic model of Faecalibacterium sp. CAG:82. It holds 201 reactions and 127 genes.

1. FACOAL160(ISO) (rxn05250_c0), EC 6.2.1.3
   fa6 + ATP + CoA => AMP + fa6coa + PPi  (cytosol)
   Genes: CDC28154.1 or CDC28153.1 or CDC30677.1

2. DNA replication (rxn13783_c0)
   => DNA replication  (cytosol)
   Genes: (CDC29399.1 and CDC31216.1 and CDC30501.1 and (CDC30713.1 or CDC27790.1) and (CDC31183.1 or CDC30754.1) and CDC27985.1 and CDC31225.1 and CDC29747.1 and CDC27973.1 and CDC29320.1 and CDC31227.1 and CDC27987.1 and CDC31218.1 and (CDC27902.1 or CDC29394.1) and CDC28835.1 and CDC29502.1) or CDC29572.1 or CDC30797.1

3. biomass (bio1)
   0.00719528 Siroheme + 0.00719528 Mn2+ + 0.0544956 L-Tryptophan + 0.0251172 Phosphatidylglycerol dioctadecanoyl + 0.00309563 Stearoyllipoteichoic acid (n=24), linked, unsubstituted + 0.00719528 Sulfate + 0.00309563 Stearoyllipoteichoic acid (n=24), linked, glucose substituted + 0.0251172 phosphatidylethanolamine dioctadecanoyl + 0.00719528 Heme + 0.0251172 Stearoylcardiolipin (B. subtilis) + 0.00309563 Stearoyllipoteichoic acid (n=24), linked, N-acetyl-D-glucosamine + 0.00309563 tcam + 0.00719528 Ca2+ + 0.00719528 GSH + 0.00719528 Zn2+ + 0.00309563 Stearoyllipoteichoic acid (n=24), linked, D-alanine substituted + 0.00719528 Cl- + 0.0116907 dGTP + 0.00719528 S-Adenosyl-L-methionine + 0.409331 Glycine + 0.176189 L-Phenylalanine + RNA transcription + Protein biosynthesis + 0.161028 L-Proline + 0.00719528 Calomide + 0.00719528 Tetrahydrofolate + 0.00719528 FAD + 0.0151845 TTP + 0.0424026 GTP + 0.00309563 glycerol teichoic acid (n=45), linked, unsubstituted + 0.11104 L-Tyrosine + 0.186842 L-Threonine + 0.267561 L-Alanine + 0.0261242 CTP + 0.261005 L-Glutamine + 41.2914 ATP + 0.00719528 NADP + 0.056954 L-Cysteine + 0.00719528 Fe2+ + 0.00719528 BIOT + 0.193398 L-Arginine + 0.00719528 Putrescine + 0.34746 L-Leucine + 0.00719528 UDP-N-acetylglucosamine + 0.00719528 CoA + 0.00719528 ACP + 0.00719528 Spermidine + 0.148326 L-Aspartate + 0.00719528 TPP + 0.00309563 glycerol teichoic acid (n=45), linked, D-ala substituted + 0.00719528 Mg + 0.00309563 Bactoprenyl diphosphate + 0.00719528 NAD + DNA replication + 0.261005 L-Glutamate + 0.00309563 Peptidoglycan polymer (n subunits) + 0.0151845 dATP + 0.00719528 FMN + 0.00719528 K+ + 0.216753 L-Serine + 0.00719528 Menaquinone 8 + 0.307716 L-Valine + 0.148326 L-Asparagine + 41.257 H+ + 0.0819482 L-Histidine + 0.113498 L-Methionine + 0.0116907 dCTP + 0.00719528 Riboflavin + 0.270429 L-Isoleucine + 0.0282247 UTP + 0.00719528 5-Methyltetrahydrofolate + 0.00719528 fe3 + 0.323695 L-Lysine + 0.00719528 10-Formyltetrahydrofolate + 0.00309563 glycerol teichoic acid (n=45), linked, glucose substituted + 0.00719528 Ubiquinone-8 + 0.00719528 Co2+ + 0.00719528 Cu2+ + 0.00719528 Pyridoxal phosphate + 0.00719528 2-Demethylmenaquinone 8 => Biomass + 0.00719528 Cobinamide + 41.2498 Phosphate + 0.00719528 apo-ACP + 0.00719528 Dimethylbenzimidazole + 41.257 ADP + 0.0123825 Peptidoglycan polymer (n-1 subunits) + 45.354 H2O + 0.184897 PPi  (cytosol)

4. Teichoic acid (glucose substituted) export (rxn10195_c0), EC 3.6.3.40
   Prenol-45n teichoic acid-glucose substituted + Peptidoglycan polymer (n-1 subunits) <=> glycerol teichoic acid (n=45), linked, glucose substituted + H+ + Undecaprenylphosphate  (cytosol)
   Genes: CDC30074.1

5. Teichoic acid (unsubstituted) export (rxn10194_c0), EC 3.6.3.40
   Prenol-45n teichoic acid + Peptidoglycan polymer (n-1 subunits) <=> glycerol teichoic acid (n=45), linked, unsubstituted + H+ + Undecaprenylphosphate  (cytosol)
   Genes: CDC30074.1

6. Teichoic acid (D-alanine substituted) export (rxn10196_c0), EC 3.6.3.40
   Prenol-45n teichoic acid-alanine substituted + Peptidoglycan polymer (n-1 subunits) <=> glycerol teichoic acid (n=45), linked, D-ala substituted + H+ + Undecaprenylphosphate  (cytosol)
   Genes: CDC30074.1

7. Peptidoglycan subunit synthesis (rxn10199_c0)
   Undecaprenyl-diphospho-N-acetylmuramoyl--N-acetylglucosamine-L-ala-D-glu-meso-2-6-diaminopimeloyl-D-ala-D-ala + Peptidoglycan polymer (n-1 subunits) <=> Bactoprenyl diphosphate + Peptidoglycan polymer (n subunits)  (cytosol)
   Genes: CDC27437.1 or CDC30786.1

8. aminopeptidase (rxn12637_c0), EC 3.4.13.18
   gly-asp-L + H2O <=> Glycine + L-Aspartate  (cytosol)
   Genes: CDC31122.1 or CDC27278.1

9. Gly-Phe aminopeptidase (rxn12846_c0), EC 3.4.11.2
   Gly-Phe + H2O <=> L-Phenylalanine + Glycine  (cytosol)
   Genes: CDC31122.1 or CDC27278.1

10. aminopeptidase (rxn12641_c0), EC 3.4.13.18
   H2O + L-alanylglycine <=> L-Alanine + Glycine  (cytosol)
   Genes: CDC31122.1 or CDC27278.1

11. Gly-Try aminopeptidase (rxn12847_c0), EC 3.4.11.2
   Gly-Tyr + H2O <=> L-Tyrosine + Glycine  (cytosol)
   Genes: CDC31122.1 or CDC27278.1

12. aminopeptidase (rxn12646_c0), EC 3.4.13.18
   Gly-Gln + H2O <=> Glycine + L-Glutamine  (cytosol)
   Genes: CDC31122.1 or CDC27278.1

13. Gly-Cys aminopeptidase (rxn12844_c0), EC 3.4.11.2
   Gly-Cys + H2O <=> Glycine + L-Cysteine  (cytosol)
   Genes: CDC31122.1 or CDC27278.1

14. methionyl aminopeptidase (rxn12634_c0)
   gly-glu-L + H2O <=> L-Glutamate + Glycine  (cytosol)
   Genes: CDC31122.1 or CDC27278.1

15. 10-Formyltetrahydrofolate:L-glutamate ligase (ADP-forming) (rxn01210_c0), EC 6.3.2.12, 6.3.2.17
   10-Formyltetrahydrofolate + ATP + L-Glutamate => 10-Formyl-THF-L-glutamate + ADP + Phosphate + H+  (cytosol)
   Genes: (CDC30811.1 or CDC29609.1) and (CDC30811.1 or CDC29609.1)

16. methionyl aminopeptidase (rxn12640_c0)
   H2O + ala-L-glu-L <=> L-Glutamate + L-Alanine  (cytosol)
   Genes: CDC31122.1 or CDC27278.1

17. methionyl aminopeptidase (rxn12644_c0)
   H2O + ala-L-Thr-L <=> L-Threonine + L-Alanine  (cytosol)
   Genes: CDC31122.1 or CDC27278.1

18. aminopeptidase (rxn12639_c0), EC 3.4.13.18
   Ala-Gln + H2O <=> L-Alanine + L-Glutamine  (cytosol)
   Genes: CDC31122.1 or CDC27278.1

19. aminopeptidase (rxn12633_c0), EC 3.4.13.18
   H2O + ala-L-asp-L <=> L-Alanine + L-Aspartate  (cytosol)
   Genes: CDC31122.1 or CDC27278.1

20. aminopeptidase (rxn12642_c0), EC 3.4.13.18
   Ala-His + H2O <=> L-Alanine + L-Histidine  (cytosol)
   Genes: CDC31122.1 or CDC27278.1

21. methionyl aminopeptidase (rxn12636_c0)
   met-L-ala-L + H2O + H+ <=> L-Alanine + L-Methionine  (cytosol)
   Genes: CDC31122.1 or CDC27278.1

22. UDP-N-acetylmuramate-alanine ligase (rxn11251_c0)
   ATP + L-Alanine + UDP-MurNAc => H2O + ADP + Phosphate + UDP-N-acetylmuramoyl-L-alanine  (cytosol)

23. aminopeptidase (rxn12635_c0), EC 3.4.13.18
   H2O + Gly-Met <=> Glycine + L-Methionine  (cytosol)
   Genes: CDC31122.1 or CDC27278.1

24. Gly-Leu aminopeptidase (rxn12845_c0), EC 3.4.11.2
   Gly-Leu + H2O <=> Glycine + L-Leucine  (cytosol)
   Genes: CDC31122.1 or CDC27278.1

25. methionyl aminopeptidase (rxn12645_c0)
   H2O + gly-asn-L <=> Glycine + L-Asparagine  (cytosol)
   Genes: CDC31122.1 or CDC27278.1

26. Lysophospholipase L1 (2-acylglycerophosphoethanolamine, n-C16:1) (periplasm) (rxn08807_c0), EC 3.1.1.5
   1-Acyl-sn-glycero-3-phosphoethanolamine hexadec-9-enoyl + H2O <=> Glycerophosphoethanolamine + hexadecenoate + H+  (cytosol)
   Genes: CDC30453.1

27. Lysophospholipase L2 (2-acylglycerophosphoethanolamine, n-C12:0) (rxn08838_c0), EC 3.1.1.5
   2-Acyl-sn-glycero-3-phosphoethanolamine dodecanoyl + H2O <=> H+ + Glycerophosphoethanolamine + ddca  (cytosol)
   Genes: CDC30453.1

28. Lysophospholipase L1 (2-acylglycerophosphoethanolamine, n-C18:1) (periplasm) (rxn08809_c0), EC 3.1.1.5
   L-2-Lysophosphatidylethanolamine + H2O <=> H+ + Glycerophosphoethanolamine + octadecenoate  (cytosol)
   Genes: CDC30453.1

29. Lysophospholipase L2 (2-acylglycerophosphoethanolamine, n-C16:0) (rxn08841_c0), EC 3.1.1.5
   2-Acyl-sn-glycero-3-phosphoethanolamine (n-C16:0) + H2O <=> Palmitate + H+ + Glycerophosphoethanolamine  (cytosol)
   Genes: CDC30453.1

30. Lysophospholipase L1 (2-acylglycerophosphotidate, n-C16:0) (periplasm) (rxn08799_c0), EC 3.1.1.5
   1-hexadecanoyl-sn-glycerol 3-phosphate + H2O <=> 2 H+ + Glycerol-3-phosphate + Palmitate  (cytosol)
   Genes: CDC30453.1

31. isopentadecanoyl-CDPdiacylglycerol:sn-glycerol-3-phosphate 3-phosphatidyltransferase (rxn10262_c0), EC 2.7.8.5
   Glycerol-3-phosphate + CDP-1,2-diisopentadecanoylglycerol <=> Diisopentadecanoylphosphatidylglycerophosphate + CMP  (cytosol)
   Genes: CDC27485.1

32. Lysophospholipase L2 (2-acylglycerophosphotidate, n-C12:0) (rxn08817_c0), EC 3.1.1.5
   2-dodecanoyl-sn-glycerol 3-phosphate + H2O <=> ddca + 2 H+ + Glycerol-3-phosphate  (cytosol)
   Genes: CDC30453.1

33. Lysophospholipase L1 (2-acylglycerophosphotidate, n-C12:0) (periplasm) (rxn08796_c0), EC 3.1.1.5
   1-dodecanoyl-sn-glycerol 3-phosphate + H2O <=> H+ + Glycerol-3-phosphate + ddca  (cytosol)
   Genes: CDC30453.1

34. Lysophospholipase L2 (2-acylglycerophosphotidate, n-C18:1) (rxn08823_c0), EC 3.1.1.5
   2-octadec-11-enoyl-sn-glycerol 3-phosphate + H2O <=> octadecenoate + 2 H+ + Glycerol-3-phosphate  (cytosol)
   Genes: CDC30453.1

35. Lysophospholipase L1 (2-acylglycerophosphotidate, n-C18:1) (periplasm) (rxn08802_c0), EC 3.1.1.5
   1-octadec-11-enoyl-sn-glycerol 3-phosphate + H2O <=> 2 H+ + Glycerol-3-phosphate + octadecenoate  (cytosol)
   Genes: CDC30453.1

36. anteisopentadecanoyl-CDPdiacylglycerol:sn-glycerol-3-phosphate 3-phosphatidyltransferase (rxn10263_c0), EC 2.7.8.5
   CDP-1,2-dianteisopentadecanoylglycerol + Glycerol-3-phosphate <=> Dianteisopentadecanoylphosphatidylglycerophosphate + CMP  (cytosol)
   Genes: CDC27485.1

37. Phosphatidylglycerol synthase (n-C16:0) (rxn09111_c0), EC 2.7.8.5
   CDP-1,2-dihexadecanoylglycerol + Glycerol-3-phosphate <=> Phosphatidylglycerophosphate dihexadecanoyl + CMP  (cytosol)
   Genes: CDC27485.1

38. Phosphatidylglycerol synthase (n-C18:1) (rxn09114_c0), EC 2.7.8.5
   CDP-1,2-dioctadec-11-enoylglycerol + Glycerol-3-phosphate <=> Phosphatidylglycerophosphate dioctadec-11-enoyl + CMP  (cytosol)
   Genes: CDC27485.1

39. Lysophospholipase L2 (2-acylglycerophosphotidate, n-C18:0) (rxn08822_c0), EC 3.1.1.5
   2-octadecanoyl-sn-glycerol 3-phosphate + H2O <=> ocdca + 2 H+ + Glycerol-3-phosphate  (cytosol)
   Genes: CDC30453.1

40. Lysophospholipase L1 (2-acylglycerophosphotidate, n-C18:0) (periplasm) (rxn08801_c0), EC 3.1.1.5
   1-octadecanoyl-sn-glycerol 3-phosphate + H2O <=> H+ + Glycerol-3-phosphate + ocdca  (cytosol)
   Genes: CDC30453.1

41. isohexadecanoyl-CDPdiacylglycerol:sn-glycerol-3-phosphate 3-phosphatidyltransferase (rxn10264_c0), EC 2.7.8.5
   Glycerol-3-phosphate + CDP-1,2-diisohexadecanoylglycerol <=> Diisohexadecanoylphosphatidylglycerophosphate + CMP  (cytosol)
   Genes: CDC27485.1

42. Lysophospholipase L2 (2-acylglycerophosphotidate, n-C16:1) (rxn08821_c0), EC 3.1.1.5
   2-hexadec-9-enoyl-sn-glycerol 3-phosphate + H2O <=> 2 H+ + Glycerol-3-phosphate + hexadecenoate  (cytosol)
   Genes: CDC30453.1

43. glycerol-3-phosphate acyltransferase (C12:0) (rxn08546_c0), EC 2.3.1.15
   Glycerol-3-phosphate + Dodecanoyl-ACP => ACP + 1-dodecanoyl-sn-glycerol 3-phosphate  (cytosol)
   Genes: CDC28152.1 or CDC30035.1 or CDC29231.1

44. acyl-[acyl-carrier-protein] synthetase  (n-C16:1) (rxn08017_c0), EC 6.2.1.20
   ATP + ACP + hexadecenoate => Hexadecenoyl-ACP + PPi + AMP + 2 H+  (cytosol)
   Genes: CDC28152.1 or CDC30035.1 or CDC29231.1

45. laurate-[acyl-carrier-protein] ligase (rxn08020_c0), EC 6.2.1.20
   ATP + ddca + ACP => PPi + AMP + H+ + Dodecanoyl-ACP  (cytosol)
   Genes: CDC28152.1 or CDC30035.1 or CDC29231.1

46. acyl-[acyl-carrier-protein] synthetase  (n-C14:1) (rxn08015_c0), EC 6.2.1.20
   ATP + ACP + tetradecenoate => PPi + AMP + 2 H+ + Tetradecenoyl-ACP  (cytosol)
   Genes: CDC28152.1 or CDC30035.1 or CDC29231.1

47. glycerol-3-phosphate acyltransferase (C14:1) (rxn08548_c0), EC 2.3.1.15
   Tetradecenoyl-ACP + 2 H+ + Glycerol-3-phosphate => ACP + 1-tetradec-7-enoyl-sn-glycerol 3-phosphate  (cytosol)
   Genes: CDC28152.1 or CDC30035.1 or CDC29231.1

48. Lysophospholipase L1 (2-acylglycerophosphotidate, n-C14:1) (periplasm) (rxn08798_c0), EC 3.1.1.5
   1-tetradec-7-enoyl-sn-glycerol 3-phosphate + H2O => tetradecenoate + 2 H+ + Glycerol-3-phosphate  (cytosol)
   Genes: CDC30453.1

49. Phosphatidylglycerol synthase (n-C18:0) (rxn09113_c0), EC 2.7.8.5
   Glycerol-3-phosphate + CDP-1,2-dioctadecanoylglycerol <=> Phosphatidylglycerophosphate dioctadecanoyl + CMP  (cytosol)
   Genes: CDC27485.1

50. phosphatidylglycerol phosphate phosphatase (n-C18:0) (rxn09106_c0), EC 3.1.3.27
   H2O + Phosphatidylglycerophosphate dioctadecanoyl => Phosphate + H+ + Phosphatidylglycerol dioctadecanoyl  (cytosol)

51. stearoyl-cardiolipin synthase (rxn10336_c0)
   2 Phosphatidylglycerol dioctadecanoyl => Glycerol + Stearoylcardiolipin (B. subtilis)  (cytosol)

52. Lysophospholipase L2 (2-acylglycerophosphotidate, n-C16:0) (rxn08820_c0), EC 3.1.1.5
   2-hexadecanoyl-sn-glycerol 3-phosphate + H2O <=> 2 H+ + Glycerol-3-phosphate + Palmitate  (cytosol)
   Genes: CDC30453.1

53. Phosphatidylglycerol synthase (n-C14:1) (rxn09110_c0), EC 2.7.8.5
   Glycerol-3-phosphate + CDP-1,2-ditetradec-7-enoylglycerol <=> Phosphatidylglycerophosphate ditetradec-7-enoyl + CMP  (cytosol)
   Genes: CDC27485.1

54. Lysophospholipase L2 (2-acylglycerophosphotidate, n-C14:0) (rxn08818_c0), EC 3.1.1.5
   2-tetradecanoyl-sn-glycerol 3-phosphate + H2O <=> 2 H+ + Glycerol-3-phosphate + Myristic acid  (cytosol)
   Genes: CDC30453.1

55. Glycerophosphodiester phosphodiesterase (Glycerophosphoserine) (rxn08668_c0), EC 3.1.4.46
   Glycerophosphoserine + H2O <=> L-Serine + H+ + Glycerol-3-phosphate  (cytosol)
   Genes: CDC27328.1 or CDC28938.1

56. Phosphatidylserine syntase (n-C18:0) (rxn09210_c0), EC 2.7.8.8
   L-Serine + CDP-1,2-dioctadecanoylglycerol => CMP + 2 H+ + phosphatidylserine dioctadecanoyl  (cytosol)

57. Phosphatidylserine decarboxylase (n-C18:0) (rxn09202_c0), EC 4.1.1.65
   phosphatidylserine dioctadecanoyl + 2 H+ => CO2 + phosphatidylethanolamine dioctadecanoyl  (cytosol)

58. anteisoheptadecanoyl-CDPdiacylglycerol:sn-glycerol-3-phosphate 3-phosphatidyltransferase (rxn10260_c0), EC 2.7.8.5
   Glycerol-3-phosphate + CDP-1,2-dianteisoheptadecanoylglycerol <=> Dianteisoheptadecanoylphosphatidylglycerophosphate + CMP  (cytosol)
   Genes: CDC27485.1

59. Phosphatidylglycerol synthase (n-C14:0) (rxn09109_c0), EC 2.7.8.5
   CDP-1,2-ditetradecanoylglycerol + Glycerol-3-phosphate <=> Phosphatidylglycerophosphate ditetradecanoyl + CMP  (cytosol)
   Genes: CDC27485.1

60. isoheptadecanoyl-CDPdiacylglycerol:sn-glycerol-3-phosphate 3-phosphatidyltransferase (rxn10259_c0), EC 2.7.8.5
   CDP-1,2-diisoheptadecanoylglycerol + Glycerol-3-phosphate <=> Diisoheptadecanoylphosphatidylglycerophosphate + CMP  (cytosol)
   Genes: CDC27485.1

61. glycerol-3-phosphate acyltransferase (C16:0) (rxn08549_c0), EC 2.3.1.15
   Palmitoyl-ACP + 2 H+ + Glycerol-3-phosphate => ACP + 1-hexadecanoyl-sn-glycerol 3-phosphate  (cytosol)
   Genes: CDC28152.1 or CDC30035.1 or CDC29231.1

62. Lysophospholipase L1 (2-acylglycerophosphotidate, n-C16:1) (periplasm) (rxn08800_c0), EC 3.1.1.5
   1-hexadec-9-enoyl-sn-glycerol 3-phosphate + H2O <=> 2 H+ + Glycerol-3-phosphate + hexadecenoate  (cytosol)
   Genes: CDC30453.1

63. isotetradecanoyl-CDPdiacylglycerol:sn-glycerol-3-phosphate 3-phosphatidyltransferase (rxn10261_c0), EC 2.7.8.5
   Glycerol-3-phosphate + CDP-1,2-diisotetradecanoylglycerol <=> Diisotetradecanoylphosphatidylglycerophosphate + CMP  (cytosol)
   Genes: CDC27485.1

64. Lysophospholipase L1 (2-acylglycerophosphotidate, n-C14:0) (periplasm) (rxn08797_c0), EC 3.1.1.5
   H2O + 1-tetradecanoyl-sn-glycerol 3-phosphate <=> H+ + Glycerol-3-phosphate + Myristic acid  (cytosol)
   Genes: CDC30453.1

65. Phosphatidylglycerol synthase (n-C12:0) (rxn09108_c0), EC 2.7.8.5
   Glycerol-3-phosphate + CDP-1,2-didodecanoylglycerol <=> Phosphatidylglycerophosphate didodecanoyl + CMP  (cytosol)
   Genes: CDC27485.1

66. Phosphatidylglycerol synthase (n-C16:1) (rxn09112_c0), EC 2.7.8.5
   Glycerol-3-phosphate + CDP-1,2-dihexadec-9-enoylglycerol <=> Phosphatidylglycerophosphate dihexadec-9-enoyl + CMP  (cytosol)
   Genes: CDC27485.1

67. Lysophospholipase L2 (2-acylglycerophosphoethanolamine, n-C14:0) (rxn08839_c0), EC 3.1.1.5
   2-Acyl-sn-glycero-3-phosphoethanolamine tetradecanoyl + H2O <=> Myristic acid + H+ + Glycerophosphoethanolamine  (cytosol)
   Genes: CDC30453.1

68. Lysophospholipase L2 (2-acylglycerophosphoethanolamine, n-C18:1) (rxn08844_c0), EC 3.1.1.5
   2-Acyl-sn-glycero-3-phosphoethanolamine octadec-11-enoyl + H2O <=> H+ + Glycerophosphoethanolamine + octadecenoate  (cytosol)
   Genes: CDC30453.1

69. Lysophospholipase L2 (2-acylglycerophosphoethanolamine, n-C18:0) (rxn08843_c0), EC 3.1.1.5
   2-Acyl-sn-glycero-3-phosphoethanolamine (n-C18:0) + H2O <=> H+ + Glycerophosphoethanolamine + ocdca  (cytosol)
   Genes: CDC30453.1

70. Lysophospholipase L1 (2-acylglycerophosphoethanolamine, n-C14:0) (periplasm) (rxn08804_c0), EC 3.1.1.5
   1-Acyl-sn-glycero-3-phosphoethanolamine tetradecanoyl + H2O <=> H+ + Glycerophosphoethanolamine + Myristic acid  (cytosol)
   Genes: CDC30453.1

71. Lysophospholipase L1 (2-acylglycerophosphoethanolamine, n-C12:0) (periplasm) (rxn08803_c0), EC 3.1.1.5
   1-Acyl-sn-glycero-3-phosphoethanolamine dodecanoyl + H2O <=> H+ + Glycerophosphoethanolamine + ddca  (cytosol)
   Genes: CDC30453.1

72. Lysophospholipase L1 (2-acylglycerophosphoethanolamine, n-C16:0) (periplasm) (rxn08806_c0), EC 3.1.1.5
   1-Acyl-sn-glycero-3-phosphoethanolamine hexadecanoyl + H2O <=> H+ + Palmitate + Glycerophosphoethanolamine  (cytosol)
   Genes: CDC30453.1

73. Lysophospholipase L1 (2-acylglycerophosphoglycerol, n-C16:0) (periplasm) (rxn08813_c0), EC 3.1.1.5
   1-Acyl-sn-glycero-3-phosphoglycerol hexadecanoyl + H2O <=> H+ + Palmitate + Glycerophosphoglycerol  (cytosol)
   Genes: CDC30453.1

74. Lysophospholipase L2 (2-acylglycerophosphoglycerol, n-C16:0) (rxn08848_c0), EC 3.1.1.5
   2-Acyl-sn-glycero-3-phosphoglycerol hexadecanoyl + H2O <=> H+ + Palmitate + Glycerophosphoglycerol  (cytosol)
   Genes: CDC30453.1

75. Glycerophosphodiester phosphodiesterase (Glycerophosphoglycerol) (rxn08669_c0), EC 3.1.4.46
   Glycerophosphoglycerol + H2O => Glycerol + H+ + Glycerol-3-phosphate  (cytosol)
   Genes: CDC27328.1 or CDC28938.1

76. Lysophospholipase L1 (2-acylglycerophosphoglycerol, n-C16:1) (periplasm) (rxn08814_c0), EC 3.1.1.5
   1-Acyl-sn-glycero-3-phosphoglycerol hexadec-9-enoyl + H2O <=> H+ + Glycerophosphoglycerol + hexadecenoate  (cytosol)
   Genes: CDC30453.1

77. Lysophospholipase L2 (2-acylglycerophosphoglycerol, n-C12:0) (rxn08845_c0), EC 3.1.1.5
   2-Acyl-sn-glycero-3-phosphoglycerol dodecanoyl + H2O <=> H+ + ddca + Glycerophosphoglycerol  (cytosol)
   Genes: CDC30453.1

78. Lysophospholipase L1 (2-acylglycerophosphoglycerol, n-C12:0) (periplasm) (rxn08810_c0), EC 3.1.1.5
   1-Acyl-sn-glycero-3-phosphoglycerol dodecanoyl + H2O <=> H+ + ddca + Glycerophosphoglycerol  (cytosol)
   Genes: CDC30453.1

79. Lysophospholipase L1 (2-acylglycerophosphoglycerol, n-C18:0) (periplasm) (rxn08815_c0), EC 3.1.1.5
   1-Acyl-sn-glycero-3-phosphoglycerol octadecanoyl + H2O <=> H+ + ocdca + Glycerophosphoglycerol  (cytosol)
   Genes: CDC30453.1

80. Lysophospholipase L2 (2-acylglycerophosphoglycerol, n-C18:0) (rxn08850_c0), EC 3.1.1.5
   2-Acyl-sn-glycero-3-phosphoglycerol octadecanoyl + H2O <=> H+ + ocdca + Glycerophosphoglycerol  (cytosol)
   Genes: CDC30453.1

81. Lysophospholipase L1 (2-acylglycerophosphoglycerol, n-C14:1) (periplasm) (rxn08812_c0), EC 3.1.1.5
   1-Acyl-sn-glycero-3-phosphoglycerol tetradec-7-enoyl + H2O <=> H+ + Glycerophosphoglycerol + tetradecenoate  (cytosol)
   Genes: CDC30453.1

82. Lysophospholipase L2 (2-acylglycerophosphoglycerol, n-C14:0) (rxn08846_c0), EC 3.1.1.5
   2-Acyl-sn-glycero-3-phosphoglycerol tetradecanoyl + H2O <=> H+ + Glycerophosphoglycerol + Myristic acid  (cytosol)
   Genes: CDC30453.1

83. Lysophospholipase L2 (2-acylglycerophosphoglycerol, n-C18:1) (rxn08851_c0), EC 3.1.1.5
   2-Acyl-sn-glycero-3-phosphoglycerol octadec-11-enoyl + H2O <=> H+ + Glycerophosphoglycerol + octadecenoate  (cytosol)
   Genes: CDC30453.1

84. Lysophospholipase L1 (2-acylglycerophosphoglycerol, n-C14:0) (periplasm) (rxn08811_c0), EC 3.1.1.5
   1-Acyl-sn-glycero-3-phosphoglycerol tetradecanoyl + H2O <=> H+ + Glycerophosphoglycerol + Myristic acid  (cytosol)
   Genes: CDC30453.1

85. Lysophospholipase L1 (2-acylglycerophosphoglycerol, n-C18:1) (periplasm) (rxn08816_c0), EC 3.1.1.5
   1-Acyl-sn-glycero-3-phosphoglycerol octadec-11-enoyl + H2O <=> H+ + Glycerophosphoglycerol + octadecenoate  (cytosol)
   Genes: CDC30453.1

86. Lysophospholipase L2 (2-acylglycerophosphoglycerol, n-C16:1) (rxn08849_c0), EC 3.1.1.5
   2-Acyl-sn-glycero-3-phosphoglycerol hexadec-9-enoyl + H2O <=> H+ + Glycerophosphoglycerol + hexadecenoate  (cytosol)
   Genes: CDC30453.1

87. fatty-acid--CoA ligase (hexadecenoate), peroxisomal (rxn09450_c0)
   ATP + CoA + hexadecenoate => Hexadecenoyl-CoA + PPi + AMP  (cytosol)
   Genes: CDC28154.1 or CDC28153.1 or CDC30677.1

88. Lysophospholipase L2 (2-acylglycerophosphoethanolamine, n-C16:1) (rxn08842_c0), EC 3.1.1.5
   2-Acyl-sn-glycero-3-phosphoethanolamine hexadec-9-enoyl + H2O <=> H+ + Glycerophosphoethanolamine + hexadecenoate  (cytosol)
   Genes: CDC30453.1

89. Lysophospholipase L1 (2-acylglycerophosphoethanolamine, n-C14:1) (periplasm) (rxn08805_c0), EC 3.1.1.5
   1-Acyl-sn-glycero-3-phosphoethanolamine tetradec-7-enoyl + H2O <=> H+ + Glycerophosphoethanolamine + tetradecenoate  (cytosol)
   Genes: CDC30453.1

90. fatty-acid--CoA ligase (octadecenoate) (rxn09448_c0)
   ATP + CoA + octadecenoate => Octadecenoyl-CoA + PPi + AMP  (cytosol)
   Genes: CDC28154.1 or CDC28153.1 or CDC30677.1

91. 1-tetradecanoyl-sn-glycerol 3-phosphate O-acyltransferase (n-C14:0) (rxn08084_c0), EC 2.3.1.51
   Myristoyl-ACP + 1-tetradecanoyl-sn-glycerol 3-phosphate + H+ => ACP + 1,2-ditetradecanoyl-sn-glycerol 3-phosphate  (cytosol)
   Genes: CDC29668.1 or CDC29781.1

92. CDP-diacylglycerol synthetase (n-C14:0) (rxn08307_c0), EC 2.7.7.41
   CTP + 1,2-ditetradecanoyl-sn-glycerol 3-phosphate => PPi + H+ + CDP-1,2-ditetradecanoylglycerol  (cytosol)
   Genes: CDC30865.1

93. isohexadecanoyl-phosphatidate cytidylyltransferase (rxn10225_c0), EC 2.7.7.41
   1,2-diisohexadecanoyl-sn-glycerol 3-phosphate + CTP => CDP-1,2-diisohexadecanoylglycerol + PPi + H+  (cytosol)
   Genes: CDC30865.1